Rhodopseudomonas_palustris_CGA009_SEED_model (yw595/SEED): Inorganic Sulfur Assimilation
Organism: Rhodopseudomonas palustris CGA009
6 reactions and 5 genes.

- ATP + Sulfate + H+ ⇌ PPi + APS in the cytosol. ATP:sulfate adenylyltransferase (EC 2.7.7.4), encoded by peg.749 and peg.750.
- ATP + APS ⇌ ADP + 3-phosphoadenylylsulfate in the cytosol. ATP:adenylylsulfate 3'-phosphotransferase (EC 2.7.1.25), encoded by peg.750.
- 3-phosphoadenylylsulfate + trdrd → Adenosine 3-5-bisphosphate + Sulfite + trdox in the cytosol. adenosine 3',5'-bisphosphate,sulfite:oxidized-thioredoxin oxidoreductase (EC 1.8.4.8), encoded by peg.748.
- 3 NADPH + 4 H+ + Sulfite → 3 H2O + 3 NADP + H2S in the cytosol. hydrogen-sulfide:NADP+ oxidoreductase (EC 1.8.2.2), encoded by peg.4192.
- APS + trdrd → AMP + Sulfite + trdox in the cytosol. APSPTi (EC 1.8.4.10), encoded by peg.748.
- NADP + H+ + Reducedferredoxin ⇌ NADPH + Oxidizedferredoxin in the cytosol. Ferredoxin:NADP+ oxidoreductase (EC 1.18.1.2), encoded by peg.1568.

Genes: peg.748, peg.749, peg.750, peg.1568, peg.4192